SRR9274674.asm1 (Gibbons-Lab/2021_microbiome_course_data): Methionine Metabolism
Organism: an organism or community that the file does not name
27 reactions and 21 genes.
The model file names no subsystems; reactions are grouped by the subsystem or pathway that their identifiers have in BiGG, VMH, KEGG or MetaCyc, so a group may be only a fragment of its pathway.

- 1,2-Dihydroxy-5-(methylthio)pent-1-en-3-one + O2 => 4-Methylthio-2-oxobutanoate + Formate + H+ in the cytosol. Acireductone dioxygenase (EC 1.13.11.54), no gene assigned.
- 4-Methylthio-2-oxobutanoate + L-Glutamate <=> 2-Oxoglutarate + H+ + L-Methionine in the cytosol. Methionine transaminase (EC 2.6.1.5, 2.6.1.57), encoded by k141_39_6 or k141_417_22.
- ATP + H2O + L-Methionine => S-Adenosyl-L-methionine + Phosphate + Diphosphate in the cytosol. Methionine adenosyltransferase (EC 2.5.1.6), encoded by k141_58_112.
- S-Adenosyl-L-methionine + Cytosine <=> 5-Methylcytosine + S-Adenosyl-L-homocysteine + H+ in the cytosol. Cytosine 5 methyltransferase (EC 2.1.1.37), encoded by k141_161_22 or k141_38_82.
- S-Adenosyl-L-homocysteine + H2O => Adenine + S-Ribosyl-L-homocysteine in the cytosol. S-adenosylhomocysteine nucleosidase (EC 3.2.2.9), encoded by k141_135_127.
- S-Adenosyl-L-homocysteine + H2O <=> Adenosine + L-Homocysteine in the cytosol. Adenosylhomocysteinase (EC 3.3.1.1), encoded by k141_93_30.
- L-Homocysteine + L-Serine => L-Cystathionine + H2O in the cytosol. Cystathionine beta synthase (EC 4.2.1.22), encoded by k141_114_29 or k141_146_12.
- L-Cystathionine + H2O => 2-Oxobutanoate + L-Cysteine + Ammonium in the cytosol. Cystathionine g lyase (EC 4.4.1.1), encoded by k141_106_2 or k141_107_22.
- O Acetyl L homoserine + L-Cysteine <=> Acetate + L-Cystathionine + H+ in the cytosol. Metb1 (rev) (EC 2.5.1.48), encoded by k141_107_22.
- Acetate + H+ + L-Homocysteine + Sulfite + Oxidized thioredoxin => O Acetyl L homoserine + Reduced thioredoxin + Thiosulfate in the cytosol. HCYSS2, encoded by k141_107_22.
- O Acetyl L homoserine + Methanethiol => Acetate + H+ + L-Methionine in the cytosol. O acetylhomoserine  thiol  lyase (EC 2.5.1.49), encoded by k141_107_22 or (k141_106_2 and k141_146_12).
- H2O + L-Methionine => 2-Oxobutanoate + Methanethiol + Ammonium in the cytosol. Methionine g lyase (EC 4.4.1.11), encoded by k141_107_22.
- Hydrogen peroxide + L-Methionine => H2O + L-Methionine Sulfoxide in the cytosol. Methionine oxidation (spontaneous), spontaneous (no gene).
- L-Methionine Sulfoxide + Reduced thioredoxin => H2O + L-Methionine + Oxidized thioredoxin in the cytosol. L-methionine-S-oxide reductase (EC 1.8.4.13, 1.8.4.14), encoded by k141_38_32 or k141_443_25 or (k141_146_54 and k141_38_32) or (k141_146_54 and k141_83_197) or (k141_38_32 and k141_443_25) or (k141_443_25 and k141_83_197).
- Hydrogen peroxide + L-Methionine => H2O + L-methionine-R-sulfoxide in the cytosol. Methionine oxidation 2 (spontaneous), spontaneous (no gene).
- L-methionine-R-sulfoxide + Reduced thioredoxin => H2O + L-Methionine + Oxidized thioredoxin in the cytosol. L-methionine-R-sulfoxide reductase (EC 1.8.4.14), encoded by k141_38_32 or k141_443_25 or (k141_146_54 and k141_38_32) or (k141_146_54 and k141_83_197) or (k141_38_32 and k141_443_25) or (k141_443_25 and k141_83_197).
- L-Homocysteine + 5 Methyltetrahydropteroyltri L glutamate C25H36N8O12 <=> Tetrahydropteroyltri L glutamate C24H34N8O12 + L-Methionine in the cytosol. MS_1, encoded by k141_270_151.
- O Acetyl L homoserine + Hydrogen sulfide => Acetate + H+ + L-Homocysteine in the cytosol. O acetylhomoserine  thiol  lyase (EC 2.5.1.49), encoded by k141_106_2 or k141_107_22.
- S-Adenosyl-L-methionine + L-Homocysteine => S-Adenosyl-L-homocysteine + H+ + L-Methionine in the cytosol. Homocysteine S-methyltransferase (EC 2.1.1.10), encoded by k141_135_121 or k141_83_157.
- 5-Methyltetrahydrofolate + L-Homocysteine => H+ + L-Methionine + 5,6,7,8-Tetrahydrofolate in the cytosol. Methionine synthase (EC 2.1.1.13), encoded by k141_83_157.
- Hydrogen sulfide + O-Succinyl-L-homoserine <=> L-Homocysteine + Succinate + H+ in the cytosol. O succinylhomoserine lyase  H2S (EC 2.5.1.-, 2.5.1.48), encoded by k141_106_2 or k141_107_22.
- Hydrogen sulfide + O-Succinyl-L-homoserine <=> H+ + L-Homocysteine + Succinate in the cytosol. O-succinylhomoserine lyase (H2S) (EC 2.5.1.-, 2.5.1.48), encoded by k141_107_22.
- L-Cystathionine + H2O => L-Homocysteine + Ammonium + Pyruvate in the cytosol. Cystathionine b-lyase (EC 4.4.1.8), encoded by k141_107_22 or k141_200_43 or k141_61_78.
- L-Cysteine + O-Succinyl-L-homoserine => L-Cystathionine + H+ + Succinate in the cytosol. O-succinylhomoserine lyase (L-cysteine) (EC 2.5.1.48), encoded by k141_106_2 or k141_107_22.
- Acetyl-CoA + L-Homoserine => O Acetyl L homoserine + CoA in the cytosol. Homoserine O trans acetylase (EC 2.3.1.31), encoded by k141_107_22 or k141_39_4.
- L-Homoserine + Succinyl-CoA => CoA + O-Succinyl-L-homoserine in the cytosol. Homoserine O-succinyltransferase (EC 2.3.1.46), encoded by k141_39_4.
- H2O + O-Succinyl-L-homoserine => 2-Oxobutanoate + H+ + Ammonium + Succinate in the cytosol. O succinylhomoserine lyase  elimination   reversible (EC 2.5.1.48, 4.2.99.9), encoded by k141_106_2 or k141_107_22.

Genes: k141_135_127, k141_93_30, k141_107_22, k141_106_2, k141_146_12, k141_39_6, k141_417_22, k141_200_43, k141_61_78, k141_114_29, k141_161_22, k141_38_82, k141_135_121, k141_83_157, k141_39_4, k141_58_112, k141_38_32, k141_443_25, k141_146_54, k141_83_197, k141_270_151